A KEGG organism pathway
Organism: Pseudomonas sp. LPH1 (Prokaryotes > Bacteria > other Gammaproteobacteria > Pseudomonas)
Projected from a reference pathway through KEGG orthologs, so not all of it need apply to this organism.
Only part of this genome's gene assignments is listed here.

Reactions:
2-Oxo-3-hydroxy-4-phosphobutanoate <=> O-Phospho-4-hydroxy-L-threonine. O-Phospho-4-hydroxy-L-threonine + 2-Oxoglutarate <=> 2-Oxo-3-hydroxy-4-phosphobutanoate + L-Glutamate (R05085, EC 2.6.1.52). Catalysed by phosphoserine aminotransferase: BHQ29_12920.
O-Phospho-4-hydroxy-L-threonine => 2-Amino-3-oxo-4-phosphonooxybutyrate. O-Phospho-4-hydroxy-L-threonine + NAD+ <=> 2-Amino-3-oxo-4-phosphonooxybutyrate + NADH + H+ (R05681, EC 1.1.1.262). Catalysed by 4-hydroxythreonine-4-phosphate dehydrogenase: BHQ29_01805.
2-Amino-3-oxo-4-phosphonooxybutyrate => 3-Amino-2-oxopropyl phosphate. 2-Amino-3-oxo-4-phosphonooxybutyrate <=> 3-Amino-2-oxopropyl phosphate + CO2 (R07406, EC 1.1.1.262). Catalysed by 4-hydroxythreonine-4-phosphate dehydrogenase: BHQ29_01805.
O-Phospho-4-hydroxy-L-threonine => 4-Hydroxy-L-threonine. O-Phospho-4-hydroxy-L-threonine + H2O <=> 4-Hydroxy-L-threonine + Orthophosphate (R05086, EC 4.2.3.1). Catalysed by threonine synthase: BHQ29_04970.

The pathway described above: Vitamin B6 metabolism - Pseudomonas sp. LPH1
KEGG pathway pslp00750
Class: Metabolism > Metabolism of cofactors and vitamins

Modules complete in this genome:
Pyridoxal phosphate biosynthesis, erythrose-4P => pyridoxal-P (M00124)
